KBase model GCF_001005905.1: Starch and sucrose metabolism
Organism: Salinicoccus halodurans
9 reactions and 8 genes.
The model file names no subsystems; reactions are grouped by the subsystem or pathway that their identifiers have in BiGG, VMH, KEGG or MetaCyc, so a group may be only a fragment of its pathway.

reaction | equation | compartment | EC | gene rule | PMID
rxn00695_c0: ATP:alpha-D-glucose-1-phosphate adenylyltransferase | ATP + Glucose-1-phosphate <-> PPi + ADPglucose | cytosol | 2.7.7.27 | AAT16_RS05540 and AAT16_RS05545 | -
rxn00020_c0: cellobiose glucohydrolase | H2O + CELB -> 2 beta-D-Glucose | cytosol | 3.2.1.21 | AAT16_RS12845 | -
rxn00606_c0: alpha,alpha-Trehalose-6-phosphate phosphoglucohydrolase | H2O + Trehalose 6-phosphate <-> D-Glucose + D-glucose-6-phosphate | cytosol | 3.2.1.122, 3.2.1.93 | AAT16_RS13860 | -
rxn08127_c0: Amylomaltase (maltotetraose) | Maltose + Maltotetraose <-> D-Glucose + Maltopentaose | cytosol | 2.4.1.25, 2.4.1.8, 3.2.1.20 | AAT16_RS01760 | -
rxn08128_c0: Amylomaltase (maltopentaose) | Maltose + Maltopentaose <-> D-Glucose + Maltohexaose | cytosol | 2.4.1.25, 2.4.1.8, 3.2.1.20 | AAT16_RS01760 | -
rxn08126_c0: Amylomaltase (maltotriose) | Maltose + Amylotriose <-> D-Glucose + Maltotetraose | cytosol | 2.4.1.25, 2.4.1.8, 3.2.1.20 | AAT16_RS01760 | -
rxn02760_c0: Sucrose 6-phosphate fructohydrolase | H2O + 6-Phosphosucrose <-> D-glucose-6-phosphate + D-Fructose | cytosol | 3.2.1.26 | AAT16_RS11430 | -
rxn00607_c0: Maltose-6'-phosphate 6-phosphoglucohydrolase | H2O + maltose-6-phosphate -> D-Glucose + D-glucose-6-phosphate | cytosol | 3.2.1.122 | AAT16_RS04245 and AAT16_RS11940 | -
rxn00222_c0: cellobiose glucohydrolase | H2O + CELB -> 2 D-Glucose | cytosol | 3.2.1.21, 3.2.1.74 | AAT16_RS12845 | -

Genes: AAT16_RS01760, AAT16_RS05540, AAT16_RS05545, AAT16_RS12845, AAT16_RS13860, AAT16_RS11430, AAT16_RS04245, AAT16_RS11940